Cysteine and methionine metabolism in Clostridioides difficile BI1
Subsystem of Clostridioides_4 (cgj-tang/MAMBO_MCMC_run), a genome-scale metabolic model of Clostridioides difficile BI1. It holds 20 reactions and 22 genes.
The model file names no subsystems; reactions are grouped by the subsystem or pathway that their identifiers have in BiGG, VMH, KEGG or MetaCyc, so a group may be only a fragment of its pathway.

- Acetyl-CoA + L-Serine => CoA + O-Acetyl-L-serine in the cytosol_0. acetyl CoA L serine O acetyltransferase (EC 2.3.1.30), encoded by fig|699034.5.peg.1621.
- H2S + O-Acetyl-L-serine => Acetate + L-Cysteine in the cytosol_0. O3 acetyl L serine hydrogen sulfide 2 amino 2 carboxyethyltransferase (EC 2.5.1.47, 2.5.1.65), encoded by fig|699034.5.peg.1620.
- H2O + L-Cysteine => NH3 + Pyruvate + H+ + H2S in the cytosol_0. L Cysteine hydrogen sulfide lyase deaminating pyruvate forming (EC 4.1.99.1, 4.4.1.1, 4.4.1.28), encoded by (fig|699034.5.peg.2703) or (fig|699034.5.peg.2741) or (fig|699034.5.peg.1923).
- Sulfite + Mercaptopyruvate <=> Pyruvate + H2S2O3 in the cytosol_0. 3-Mercaptopyruvate:cyanide sulfurtransferase (EC 2.8.1.2), encoded by fig|699034.5.peg.324.
- 3-Sulfolactate <=> Pyruvate + Sulfite in the cytosol_0. 3-sulfolactate bisulfite-lyase (EC 4.4.1.24), encoded by fig|699034.5.peg.1044.
- H2S2O3 + O-Acetyl-L-homoserine + trdrd => Acetate + H+ + Sulfite + Homocysteine + trdox in the cytosol_0. O acetyl L homoserine acetate lyase L homocysteine forming, encoded by fig|699034.5.peg.1863.
- Homocysteine + 5-Methyltetrahydrofolate <=> L-Methionine + Tetrahydrofolate in the cytosol_0. 5-Methyltetrahydrofolate:L-homocysteine S-methyltransferase (EC 2.1.1.13), encoded by ((fig|699034.5.peg.1766) or (fig|699034.5.peg.3621)) or (fig|699034.5.peg.3622).
- H2O + ATP + L-Methionine => Phosphate + PPi + S-Adenosyl-L-methionine + H+ in the cytosol_0. ATP L methionine S adenosyltransferase (EC 2.5.1.6), encoded by fig|699034.5.peg.149.
- S-Adenosyl-L-methionine + H+ => CO2 + S-Adenosylmethioninamine in the cytosol_0. S adenosyl L methionine carboxy lyase 5 deoxy 5 adenosyl3 aminopropylmethylsulfonium forming (EC 4.1.1.50), encoded by fig|699034.5.peg.885.
- Putrescine + S-Adenosylmethioninamine => H+ + 5-Methylthioadenosine + Spermidine in the cytosol_0. S-Adenosylmethioninamine:putrescine 3-aminopropyltransferase (EC 2.5.1.16), encoded by fig|699034.5.peg.886.
- H2O + 5-Methylthioadenosine <=> Adenine + 5-Methylthio-D-ribose in the cytosol_0. Methylthioadenosine methylthioribohydrolase (EC 3.2.2.16, 3.2.2.9), encoded by ((fig|699034.5.peg.2612) or (fig|699034.5.peg.2576)) and ((fig|699034.5.peg.2576) or (fig|699034.5.peg.2612)).
- H2O + S-Adenosyl-homocysteine <=> Adenine + S-Ribosylhomocysteine in the cytosol_0. S-Adenosyl-L-homocysteine homocysteinylribohydrolase (EC 3.2.2.9), encoded by ((fig|699034.5.peg.2612) or (fig|699034.5.peg.2576)) and ((fig|699034.5.peg.2612) or (fig|699034.5.peg.2576)).
- H2O + L-Methionine + trdox <=> L-Methionine S-oxide + trdrd in the cytosol_0. L-methionine:oxidized-thioredoxin S-oxidoreductase (EC 1.8.4.13, 1.8.4.14), encoded by fig|699034.5.peg.2169.
- H2O + S-Adenosyl-homocysteine <=> Homocysteine + Adenosine in the cytosol_0. S-Adenosyl-L-homocysteine hydrolase (EC 3.3.1.1), encoded by fig|699034.5.peg.1368.
- H2S + O-Succinyl-L-homoserine => Succinate + Homocysteine in the cytosol_0. O4 succinyl L homoserine hydrogen sulfide S 3 amino 3 carboxypropyltransferase (EC 2.5.1.-, 2.5.1.48), encoded by fig|699034.5.peg.1863.
- H2S + O-Acetyl-L-homoserine => Acetate + Homocysteine in the cytosol_0. O acetyl L homoserine hydrogen sulfide S 3 amino 3 carboxypropyltransferase (EC 2.5.1.49, 4.2.99.10), encoded by fig|699034.5.peg.1863.
- Acetyl-CoA + L-Homoserine => CoA + O-Acetyl-L-homoserine in the cytosol_0. Acetyl-CoA:L-homoserine O-acetyltransferase (EC 2.3.1.31), encoded by fig|699034.5.peg.2031.
- NAD + 3-Mercaptolactate <=> NADH + H+ + Mercaptopyruvate in the cytosol_0. 3-Mercaptolactate:NAD+ oxidoreductase (EC 1.1.1.27), encoded by fig|699034.5.peg.2167.
- H2O + NAD + 3-Sulfinoalanine <=> NADH + NH3 + H+ + 3-Sulfinopyruvate in the cytosol_0. rxn01905 (EC 1.4.1.-), encoded by fig|699034.5.peg.419.
- Succinyl-CoA + L-Homoserine => CoA + O-Succinyl-L-homoserine in the cytosol_0. Succinyl-CoA:L-homoserine O-succinyltransferase (EC 2.3.1.46), encoded by fig|699034.5.peg.1864.